A KEGG organism pathway
Organism: Pseudomonas sp. TCU-HL1 (Prokaryotes > Bacteria > other Gammaproteobacteria > Pseudomonas) (part 1 of 2)
Genes are placed on KEGG's reference pathway by orthology. The organism may not use every step.

[Reaction sequence 1]
1) L-Glutamate => L-Glutamyl-tRNA(Glu). tRNA(Glu) + L-Glutamate + ATP <=> L-Glutamyl-tRNA(Glu) + Diphosphate + AMP (R05578, EC 6.1.1.17). Catalysed by glutamyl-tRNA synthetase: THL1_2001.
2) L-Glutamyl-tRNA(Glu) => (S)-4-Amino-5-oxopentanoate. L-Glutamyl-tRNA(Glu) + NADPH + H+ <=> (S)-4-Amino-5-oxopentanoate + tRNA(Glu) + NADP+ (R04109, EC 1.2.1.70). Catalysed by glutamyl-tRNA reductase: THL1_4840.
3) (S)-4-Amino-5-oxopentanoate => 5-Aminolevulinate. 5-Aminolevulinate <=> (S)-4-Amino-5-oxopentanoate (R02272, EC 5.4.3.8). Catalysed by glutamate-1-semialdehyde 2,1-aminomutase: THL1_5709, THL1_869.
4) 5-Aminolevulinate => Porphobilinogen. 2 5-Aminolevulinate <=> Porphobilinogen + 2 H2O (R00036, EC 4.2.1.24). Catalysed by porphobilinogen synthase: THL1_5513.
5) Porphobilinogen => Hydroxymethylbilane. 4 Porphobilinogen + H2O <=> Hydroxymethylbilane + 4 Ammonia (R00084, EC 2.5.1.61). Catalysed by hydroxymethylbilane synthase: THL1_5535.
6) Hydroxymethylbilane => Uroporphyrinogen III. Hydroxymethylbilane <=> Uroporphyrinogen III + H2O (R03165, EC 4.2.1.75). Catalysed by uroporphyrinogen-III synthase: THL1_5534.
7) Uroporphyrinogen III => Coproporphyrinogen III. Uroporphyrinogen III <=> Coproporphyrinogen III + 4 CO2 (R03197, EC 4.1.1.37). Catalysed by uroporphyrinogen decarboxylase: THL1_5294.
8) Coproporphyrinogen III => Protoporphyrinogen IX. Coproporphyrinogen III + Oxygen <=> Protoporphyrinogen IX + 2 CO2 + 2 H2O (R03220, EC 1.3.3.3). Catalysed by coproporphyrinogen III oxidase: THL1_26. Alternatively: Coproporphyrinogen III + 2 S-Adenosyl-L-methionine <=> Protoporphyrinogen IX + 2 CO2 + 2 L-Methionine + 2 5'-Deoxyadenosine (R06895, EC 1.3.98.3). Catalysed by oxygen-independent coproporphyrinogen III oxidase: THL1_3820.
9) Protoporphyrinogen IX => Protoporphyrin. Protoporphyrinogen IX + 3 Acceptor <=> Protoporphyrin + 3 Reduced acceptor (R12605, EC 1.3.99.-). Catalysed by protoporphyrinogen IX oxidase: THL1_680.
10) Protoporphyrin => Heme. Protoporphyrin + Fe2+ <=> Heme + 2 H+ (R00310, EC 4.98.1.1). Catalysed by protoporphyrin/coproporphyrin ferrochelatase: THL1_4822.

[Reaction sequence 2]
1) Cob(II)yrinate a,c diamide => Adenosyl cobyrinate a,c diamide. 2 ATP + 2 Cob(II)yrinate a,c diamide + [Reduced NADPH---hemoprotein reductase] <=> 2 Triphosphate + 2 Adenosyl cobyrinate a,c diamide + [Oxidized NADPH---hemoprotein reductase] (R12184, EC 2.5.1.17). Catalysed by cob(I)alamin adenosyltransferase: THL1_1142; cob(I)alamin adenosyltransferase: THL1_1816.
2) Adenosyl cobyrinate a,c diamide => Adenosyl cobyrinate hexaamide. Adenosyl cobyrinate a,c diamide + 4 L-Glutamine + 4 ATP + 4 H2O <=> Adenosyl cobyrinate hexaamide + 4 L-Glutamate + 4 Orthophosphate + 4 ADP (R05225, EC 6.3.5.10). Catalysed by adenosylcobyric acid synthase: THL1_1821.
3) Adenosyl cobyrinate hexaamide => Adenosyl cobinamide. ATP + Adenosyl cobyrinate hexaamide + (R)-1-Aminopropan-2-ol <=> ADP + Orthophosphate + Adenosyl cobinamide (R07302, EC 6.3.1.10). Catalysed by cobalamin biosynthesis protein CobC: THL1_1820; adenosylcobinamide-phosphate synthase: THL1_1819.
4) Adenosyl cobinamide => Adenosyl cobinamide phosphate. Adenosyl cobinamide + ATP <=> Adenosyl cobinamide phosphate + ADP (R05221, EC 2.7.1.156). Catalysed by adenosylcobinamide kinase / adenosylcobinamide-phosphate guanylyltransferase: THL1_1822. Alternatively: Adenosyl cobinamide + GTP <=> Adenosyl cobinamide phosphate + GDP (R06558, EC 2.7.1.156). Catalysed by adenosylcobinamide kinase / adenosylcobinamide-phosphate guanylyltransferase: THL1_1822.
- Alternative to steps 3-4: Adenosyl cobyrinate hexaamide => Adenosyl cobinamide phosphate. Adenosyl cobyrinate hexaamide + D-1-Aminopropan-2-ol O-phosphate + ATP <=> Adenosyl cobinamide phosphate + ADP + Orthophosphate (R06529, EC 6.3.1.10). Catalysed by cobalamin biosynthesis protein CobC: THL1_1820; adenosylcobinamide-phosphate synthase: THL1_1819.
5) Adenosyl cobinamide phosphate => Adenosine-GDP-cobinamide. Adenosyl cobinamide phosphate + GTP <=> Adenosine-GDP-cobinamide + Diphosphate (R05222, EC 2.7.7.62). Catalysed by adenosylcobinamide kinase / adenosylcobinamide-phosphate guanylyltransferase: THL1_1822.
6) New starting compound: Dimethylbenzimidazole => N1-(5-Phospho-alpha-D-ribosyl)-5,6-dimethylbenzimidazole. Nicotinate D-ribonucleotide + Dimethylbenzimidazole <=> Nicotinate + N1-(5-Phospho-alpha-D-ribosyl)-5,6-dimethylbenzimidazole + H+ (R04148, EC 2.4.2.21). Catalysed by nicotinate-nucleotide--dimethylbenzimidazole phosphoribosyltransferase: THL1_1823.
7) N1-(5-Phospho-alpha-D-ribosyl)-5,6-dimethylbenzimidazole => alpha-Ribazole. N1-(5-Phospho-alpha-D-ribosyl)-5,6-dimethylbenzimidazole + H2O <=> alpha-Ribazole + Orthophosphate (R04594, EC 3.1.3.73). Catalysed by alpha-ribazole phosphatase: THL1_1824.
8) Adenosine-GDP-cobinamide + alpha-Ribazole => Cobamide coenzyme. Cobamide coenzyme + GMP <=> Adenosine-GDP-cobinamide + alpha-Ribazole (R05223, EC 2.7.8.26). Catalysed by adenosylcobinamide-GDP ribazoletransferase: THL1_1825.

[Reaction sequence 3]
1) Malonyl-[acyl-carrier protein] => Malonyl-[acp] methyl ester. S-Adenosyl-L-methionine + Malonyl-[acyl-carrier protein] <=> S-Adenosyl-L-homocysteine + Malonyl-[acp] methyl ester (R09543, EC 2.1.1.197). Catalysed by malonyl-CoA O-methyltransferase: THL1_434.
2) Malonyl-[acp] methyl ester => 3-Ketoglutaryl-[acp] methyl ester. Malonyl-[acp] methyl ester + Malonyl-[acyl-carrier protein] <=> 3-Ketoglutaryl-[acp] methyl ester + CO2 + Acyl-carrier protein (R10115, EC 2.3.1.179, 2.3.1.41). Catalysed by 3-oxoacyl-[acyl-carrier-protein] synthase I: THL1_2199; 3-oxoacyl-[acyl-carrier-protein] synthase II: THL1_3771.
3) 3-Ketoglutaryl-[acp] methyl ester => 3-Hydroxyglutaryl-[acp] methyl ester. 3-Ketoglutaryl-[acp] methyl ester + NADPH + H+ <=> 3-Hydroxyglutaryl-[acp] methyl ester + NADP+ (R10116, EC 1.1.1.100). Catalysed by 3-oxoacyl-[acyl-carrier protein] reductase: THL1_1426, THL1_1706, THL1_2241, THL1_2544, THL1_2906, THL1_3130, THL1_3430, THL1_3773, THL1_3843, THL1_4033, THL1_4732, THL1_5073.
4) 3-Hydroxyglutaryl-[acp] methyl ester => Enoylglutaryl-[acp] methyl ester. 3-Hydroxyglutaryl-[acp] methyl ester <=> Enoylglutaryl-[acp] methyl ester + H2O (R10117, EC 4.2.1.59). Catalysed by 3-hydroxyacyl-[acyl-carrier-protein] dehydratase: THL1_4559.
5) Enoylglutaryl-[acp] methyl ester => Glutaryl-[acp] methyl ester. Enoylglutaryl-[acp] methyl ester + NADPH + H+ <=> Glutaryl-[acp] methyl ester + NADP+ (R10118, EC 1.3.1.10). Catalysed by enoyl-[acyl-carrier protein] reductase I: THL1_3638.
6) Glutaryl-[acp] methyl ester => 3-Ketopimeloyl-[acp] methyl ester. Glutaryl-[acp] methyl ester + Malonyl-[acyl-carrier protein] <=> 3-Ketopimeloyl-[acp] methyl ester + CO2 + Acyl-carrier protein (R10119, EC 2.3.1.179, 2.3.1.41). Catalysed by 3-oxoacyl-[acyl-carrier-protein] synthase I: THL1_2199; 3-oxoacyl-[acyl-carrier-protein] synthase II: THL1_3771.
7) 3-Ketopimeloyl-[acp] methyl ester => 3-Hydroxypimeloyl-[acp] methyl ester. 3-Ketopimeloyl-[acp] methyl ester + NADPH + H+ <=> 3-Hydroxypimeloyl-[acp] methyl ester + NADP+ (R10120, EC 1.1.1.100). Catalysed by 3-oxoacyl-[acyl-carrier protein] reductase: THL1_1426, THL1_1706, THL1_2241, THL1_2544, THL1_2906, THL1_3130, THL1_3430, THL1_3773, THL1_3843, THL1_4033, THL1_4732, THL1_5073.
8) 3-Hydroxypimeloyl-[acp] methyl ester => Enoylpimeloyl-[acp] methyl ester. 3-Hydroxypimeloyl-[acp] methyl ester <=> Enoylpimeloyl-[acp] methyl ester + H2O (R10121, EC 4.2.1.59). Catalysed by 3-hydroxyacyl-[acyl-carrier-protein] dehydratase: THL1_4559.
9) Enoylpimeloyl-[acp] methyl ester => Pimeloyl-[acyl-carrier protein] methyl ester. Enoylpimeloyl-[acp] methyl ester + NADPH + H+ <=> Pimeloyl-[acyl-carrier protein] methyl ester + NADP+ (R10122, EC 1.3.1.10). Catalysed by enoyl-[acyl-carrier protein] reductase I: THL1_3638.
10) Pimeloyl-[acyl-carrier protein] methyl ester => Pimeloyl-[acyl-carrier protein]. Pimeloyl-[acyl-carrier protein] methyl ester + H2O <=> Pimeloyl-[acyl-carrier protein] + Methanol (R09725, EC 3.1.1.85). Catalysed by pimeloyl-[acyl-carrier protein] methyl ester esterase: THL1_433.

[Reaction sequence 4]
1) GTP => 2,5-Diamino-6-(5-phospho-D-ribosylamino)pyrimidin-4(3H)-one. GTP + 4 H2O <=> Formate + 2,5-Diamino-6-(5-phospho-D-ribosylamino)pyrimidin-4(3H)-one + 2 Orthophosphate (R00425, EC 3.5.4.25). Catalysed by GTP cyclohydrolase II: THL1_4160, THL1_777; 3,4-dihydroxy 2-butanone 4-phosphate synthase / GTP cyclohydrolase II: THL1_1307, THL1_1457, THL1_4161, THL1_771.
2) 2,5-Diamino-6-(5-phospho-D-ribosylamino)pyrimidin-4(3H)-one => 5-Amino-6-(5'-phosphoribosylamino)uracil. 2,5-Diamino-6-(5-phospho-D-ribosylamino)pyrimidin-4(3H)-one + H2O <=> 5-Amino-6-(5'-phosphoribosylamino)uracil + Ammonia (R03459, EC 3.5.4.26). Catalysed by diaminohydroxyphosphoribosylaminopyrimidine deaminase / 5-amino-6-(5-phosphoribosylamino)uracil reductase: THL1_769.
3) 5-Amino-6-(5'-phosphoribosylamino)uracil => 5-Amino-6-(5'-phospho-D-ribitylamino)uracil. 5-Amino-6-(5'-phospho-D-ribitylamino)uracil + NADP+ <=> 5-Amino-6-(5'-phosphoribosylamino)uracil + NADPH + H+ (R03458, EC 1.1.1.193). Catalysed by diaminohydroxyphosphoribosylaminopyrimidine deaminase / 5-amino-6-(5-phosphoribosylamino)uracil reductase: THL1_769.
4) 5-Amino-6-(5'-phospho-D-ribitylamino)uracil => 5-Amino-6-(1-D-ribitylamino)uracil. 5-Amino-6-(5'-phospho-D-ribitylamino)uracil + H2O <=> 5-Amino-6-(1-D-ribitylamino)uracil + Orthophosphate (R07280, EC 3.1.3.104). Catalysed by FMN hydrolase / 5-amino-6-(5-phospho-D-ribitylamino)uracil phosphatase: THL1_5549.
5) New starting compound: D-Ribulose 5-phosphate => L-3,4-Dihydroxybutan-2-one 4-phosphate. D-Ribulose 5-phosphate <=> L-3,4-Dihydroxybutan-2-one 4-phosphate + Formate (R07281, EC 4.1.99.12). Catalysed by 3,4-dihydroxy 2-butanone 4-phosphate synthase / GTP cyclohydrolase II: THL1_1307, THL1_1457, THL1_4161, THL1_771.
6) 5-Amino-6-(1-D-ribitylamino)uracil + L-3,4-Dihydroxybutan-2-one 4-phosphate => 6,7-Dimethyl-8-(D-ribityl)lumazine. 5-Amino-6-(1-D-ribitylamino)uracil + L-3,4-Dihydroxybutan-2-one 4-phosphate <=> 6,7-Dimethyl-8-(D-ribityl)lumazine + 2 H2O + Orthophosphate (R04457, EC 2.5.1.78). Catalysed by 6,7-dimethyl-8-ribityllumazine synthase: THL1_4156, THL1_772.
7) 6,7-Dimethyl-8-(D-ribityl)lumazine => Riboflavin. 2 6,7-Dimethyl-8-(D-ribityl)lumazine <=> Riboflavin + 5-Amino-6-(1-D-ribitylamino)uracil (R00066, EC 2.5.1.9). Catalysed by riboflavin synthase: THL1_4157, THL1_770.
8) Riboflavin => FMN. ATP + Riboflavin <=> ADP + FMN (R00549, EC 2.7.1.26). Catalysed by riboflavin kinase / FMN adenylyltransferase: THL1_972.
9) FMN => FAD. ATP + FMN <=> Diphosphate + FAD (R00161, EC 2.7.7.2). Catalysed by riboflavin kinase / FMN adenylyltransferase: THL1_972.

[Reaction sequence 5]
1) Chorismate <=> 4-Hydroxybenzoate. 4-Hydroxybenzoate + Pyruvate <=> Chorismate (R01302, EC 4.1.3.40). Catalysed by chorismate lyase: THL1_5644.
2) 4-Hydroxybenzoate + all-trans-Polyprenyl diphosphate => 4-Hydroxy-3-polyprenylbenzoate. all-trans-Polyprenyl diphosphate + 4-Hydroxybenzoate <=> 4-Hydroxy-3-polyprenylbenzoate + Diphosphate (R05000, EC 2.5.1.39). Catalysed by 4-hydroxybenzoate polyprenyltransferase: THL1_5645.
3) 4-Hydroxy-3-polyprenylbenzoate => 2-Polyprenylphenol. 2-Polyprenylphenol + CO2 <=> 4-Hydroxy-3-polyprenylbenzoate (R04985, EC 4.1.1.98). Catalysed by 4-hydroxy-3-polyprenylbenzoate decarboxylase: THL1_5508; flavin prenyltransferase: THL1_829, THL1_888.
4) 2-Polyprenylphenol => 2-Polyprenyl-6-hydroxyphenol. 2-Polyprenylphenol + NADPH + H+ + Oxygen <=> 2-Polyprenyl-6-hydroxyphenol + NADP+ + H2O (R08768, EC 1.14.13.240). Catalysed by 2-polyprenylphenol 6-hydroxylase: THL1_5494.
5) 2-Polyprenyl-6-hydroxyphenol => 2-Polyprenyl-6-methoxyphenol. 2-Polyprenyl-6-hydroxyphenol + S-Adenosyl-L-methionine <=> 2-Polyprenyl-6-methoxyphenol + S-Adenosyl-L-homocysteine (R08769, EC 2.1.1.222). Catalysed by 2-polyprenyl-6-hydroxyphenyl methylase / 3-demethylubiquinone-9 3-methyltransferase: THL1_3887.
6) 2-Polyprenyl-6-methoxyphenol => 2-Methoxy-6-all-trans-polyprenyl-1,4-benzoquinol. 2-Polyprenyl-6-methoxyphenol + Oxygen <=> 2-Methoxy-6-all-trans-polyprenyl-1,4-benzoquinol + H2O (R12658, EC 1.14.13.-). Catalysed by 2-octaprenyl-6-methoxyphenol hydroxylase: THL1_5495.
7) 2-Methoxy-6-all-trans-polyprenyl-1,4-benzoquinol => 5-Methoxy-2-methyl-3-(all-trans-polyprenyl)benzene-1,4-diol. S-Adenosyl-L-methionine + 2-Methoxy-6-all-trans-polyprenyl-1,4-benzoquinol <=> S-Adenosyl-L-homocysteine + 5-Methoxy-2-methyl-3-(all-trans-polyprenyl)benzene-1,4-diol (R09737, EC 2.1.1.201). Catalysed by demethylmenaquinone methyltransferase / 2-methoxy-6-polyprenyl-1,4-benzoquinol methylase: THL1_5325.
8) 5-Methoxy-2-methyl-3-(all-trans-polyprenyl)benzene-1,4-diol => 3-Demethylubiquinol. 5-Methoxy-2-methyl-3-(all-trans-polyprenyl)benzene-1,4-diol + Reduced acceptor + Oxygen <=> 3-Demethylubiquinol + Acceptor + H2O (R12067, EC 1.14.99.60). Catalysed by 3-demethoxyubiquinol 3-hydroxylase: THL1_674.
9) 3-Demethylubiquinol => Ubiquinol. S-Adenosyl-L-methionine + 3-Demethylubiquinol <=> S-Adenosyl-L-homocysteine + Ubiquinol (R12657, EC 2.1.1.64). Catalysed by 2-polyprenyl-6-hydroxyphenyl methylase / 3-demethylubiquinone-9 3-methyltransferase: THL1_3887.

[Reaction sequence 6]
1) L-Glutamyl-tRNA(Glu) => (S)-4-Amino-5-oxopentanoate. Reaction R04109 (THL1_4840), as in step 2 of reaction sequence 1.
2) (S)-4-Amino-5-oxopentanoate => 5-Aminolevulinate. Reaction R02272 (THL1_5709, THL1_869), as in step 3 of reaction sequence 1.
3) 5-Aminolevulinate => Porphobilinogen. Reaction R00036 (THL1_5513), as in step 4 of reaction sequence 1.
4) Porphobilinogen => Hydroxymethylbilane. Reaction R00084 (THL1_5535), as in step 5 of reaction sequence 1.
5) Hydroxymethylbilane => Uroporphyrinogen III. Reaction R03165 (THL1_5534), as in step 6 of reaction sequence 1.
6) Uroporphyrinogen III => Precorrin 2. 2 S-Adenosyl-L-methionine + Uroporphyrinogen III <=> 2 S-Adenosyl-L-homocysteine + Precorrin 2 (R03194, EC 2.1.1.107). Catalysed by uroporphyrin-III C-methyltransferase / precorrin-2 dehydrogenase / sirohydrochlorin ferrochelatase: THL1_2487; uroporphyrin-III C-methyltransferase: THL1_3667; uroporphyrin-III C-methyltransferase: THL1_5533.
7) Precorrin 2 => Sirohydrochlorin. Precorrin 2 + NAD+ <=> Sirohydrochlorin + NADH + H+ (R03947, EC 1.3.1.76). Catalysed by uroporphyrin-III C-methyltransferase / precorrin-2 dehydrogenase / sirohydrochlorin ferrochelatase: THL1_2487.
8) Sirohydrochlorin => Siroheme. Siroheme + 2 H+ <=> Fe2+ + Sirohydrochlorin (R02864, EC 4.99.1.4). Catalysed by uroporphyrin-III C-methyltransferase / precorrin-2 dehydrogenase / sirohydrochlorin ferrochelatase: THL1_2487.

[Reaction sequence 7]
1) D-Erythrose 4-phosphate <=> 4-Phospho-D-erythronate. D-Erythrose 4-phosphate + NAD+ + H2O <=> 4-Phospho-D-erythronate + NADH + H+ (R01825, EC 1.2.1.72). Catalysed by D-erythrose 4-phosphate dehydrogenase: THL1_322.
2) 4-Phospho-D-erythronate <=> 2-Oxo-3-hydroxy-4-phosphobutanoate. 4-Phospho-D-erythronate + NAD+ <=> 2-Oxo-3-hydroxy-4-phosphobutanoate + NADH + H+ (R04210, EC 1.1.1.290). Catalysed by erythronate-4-phosphate dehydrogenase: THL1_3787.
3) 2-Oxo-3-hydroxy-4-phosphobutanoate <=> O-Phospho-4-hydroxy-L-threonine. O-Phospho-4-hydroxy-L-threonine + 2-Oxoglutarate <=> 2-Oxo-3-hydroxy-4-phosphobutanoate + L-Glutamate (R05085, EC 2.6.1.52). Catalysed by phosphoserine aminotransferase: THL1_3883.
4) O-Phospho-4-hydroxy-L-threonine => 2-Amino-3-oxo-4-phosphonooxybutyrate. O-Phospho-4-hydroxy-L-threonine + NAD+ <=> 2-Amino-3-oxo-4-phosphonooxybutyrate + NADH + H+ (R05681, EC 1.1.1.262). Catalysed by 4-hydroxythreonine-4-phosphate dehydrogenase: THL1_1952, THL1_519.
5) 2-Amino-3-oxo-4-phosphonooxybutyrate => 3-Amino-2-oxopropyl phosphate. 2-Amino-3-oxo-4-phosphonooxybutyrate <=> 3-Amino-2-oxopropyl phosphate + CO2 (R07406, EC 1.1.1.262). Catalysed by 4-hydroxythreonine-4-phosphate dehydrogenase: THL1_1952, THL1_519.
6) 3-Amino-2-oxopropyl phosphate => Pyridoxine phosphate. 3-Amino-2-oxopropyl phosphate + 1-Deoxy-D-xylulose 5-phosphate <=> Pyridoxine phosphate + Orthophosphate + 2 H2O (R05838, EC 2.6.99.2). Catalysed by pyridoxine 5-phosphate synthase: THL1_4305.
7) Pyridoxine phosphate => Pyridoxal phosphate. Pyridoxine phosphate + Oxygen <=> Hydrogen peroxide + Pyridoxal phosphate (R00278, EC 1.4.3.5). Catalysed by pyridoxamine 5'-phosphate oxidase: THL1_1644.

[Reaction sequence 8]
1) L-Aspartate => Iminoaspartate. L-Aspartate + Oxygen <=> Iminoaspartate + Hydrogen peroxide (R00481, EC 1.4.3.16). Catalysed by L-aspartate oxidase: THL1_4316.
2) Iminoaspartate => Quinolinate. Quinolinate + 2 H2O + Orthophosphate <=> Iminoaspartate + Glycerone phosphate (R04292, EC 2.5.1.72). Catalysed by quinolinate synthase: THL1_4458.
3) Quinolinate => Nicotinate D-ribonucleotide. Nicotinate D-ribonucleotide + Diphosphate + CO2 <=> Quinolinate + 5-Phospho-alpha-D-ribose 1-diphosphate (R03348, EC 2.4.2.19). Catalysed by nicotinate-nucleotide pyrophosphorylase (carboxylating): THL1_1020.
4) Nicotinate D-ribonucleotide => Deamino-NAD+. ATP + Nicotinate D-ribonucleotide <=> Diphosphate + Deamino-NAD+ (R03005, EC 2.7.7.18). Catalysed by nicotinate-nucleotide adenylyltransferase: THL1_844.
5) Deamino-NAD+ => NAD+. ATP + Deamino-NAD+ + Ammonia <=> AMP + Diphosphate + NAD+ (R00189, EC 6.3.1.5). Catalysed by NAD+ synthase: THL1_1628. Alternatively: ATP + Deamino-NAD+ + L-Glutamine + H2O <=> AMP + Diphosphate + NAD+ + L-Glutamate (R00257, EC 6.3.5.1). Catalysed by NAD+ synthase (glutamine-hydrolysing): THL1_995.

[Reaction sequence 9]
1) UMP <=> UDP. ATP + UMP <=> ADP + UDP (R00158, EC 2.7.4.22). Catalysed by uridylate kinase: THL1_4568.
2) UDP <=> UTP. ATP + UDP <=> ADP + UTP (R00156, EC 2.7.4.6). Catalysed by nucleoside-diphosphate kinase: THL1_1192.
3) UTP => CTP. ATP + UTP + Ammonia <=> ADP + Orthophosphate + CTP (R00571, EC 6.3.4.2). Catalysed by CTP synthase: THL1_4552. Alternatively: ATP + UTP + L-Glutamine + H2O <=> ADP + Orthophosphate + CTP + L-Glutamate (R00573, EC 6.3.4.2). Catalysed by CTP synthase: THL1_4552.
4) CTP <=> CDP. ATP + CDP <=> ADP + CTP (R00570, EC 2.7.4.6). Catalysed by nucleoside-diphosphate kinase: THL1_1192.

[Reaction sequence 10]
1) L-Valine <=> 3-Methyl-2-oxobutanoic acid. L-Valine + 2-Oxoglutarate <=> 3-Methyl-2-oxobutanoic acid + L-Glutamate (R01214, EC 2.6.1.42). Catalysed by branched-chain amino acid aminotransferase: THL1_5276.
2) 3-Methyl-2-oxobutanoic acid => 2-Dehydropantoate. 5,10-Methylenetetrahydrofolate + 3-Methyl-2-oxobutanoic acid + H2O <=> Tetrahydrofolate + 2-Dehydropantoate (R01226, EC 2.1.2.11). Catalysed by 3-methyl-2-oxobutanoate hydroxymethyltransferase: THL1_4902.
3) 2-Dehydropantoate => (R)-Pantoate. (R)-Pantoate + NADP+ <=> 2-Dehydropantoate + NADPH + H+ (R02472, EC 1.1.1.169). Catalysed by 2-dehydropantoate 2-reductase: THL1_1144, THL1_2364.
4) New starting compound: L-Aspartate => beta-Alanine. L-Aspartate <=> beta-Alanine + CO2 (R00489, EC 4.1.1.11). Catalysed by aspartate 1-decarboxylase: THL1_4904.
5) (R)-Pantoate + beta-Alanine => Pantothenate. ATP + (R)-Pantoate + beta-Alanine <=> AMP + Diphosphate + Pantothenate (R02473, EC 6.3.2.1). Catalysed by pantoate--beta-alanine ligase: THL1_4903.

[Reaction sequence 11]
1) Pantothenate => D-4'-Phosphopantothenate. ATP + Pantothenate <=> ADP + D-4'-Phosphopantothenate (R03018, EC 2.7.1.33). Catalysed by type III pantothenate kinase: THL1_687.
2) D-4'-Phosphopantothenate => (R)-4'-Phosphopantothenoyl-L-cysteine. CTP + D-4'-Phosphopantothenate + L-Cysteine <=> CMP + Diphosphate + (R)-4'-Phosphopantothenoyl-L-cysteine (R04231, EC 6.3.2.5). Catalysed by phosphopantothenoylcysteine decarboxylase / phosphopantothenate---cysteine ligase: THL1_5614.
3) (R)-4'-Phosphopantothenoyl-L-cysteine => Pantetheine 4'-phosphate. (R)-4'-Phosphopantothenoyl-L-cysteine <=> Pantetheine 4'-phosphate + CO2 (R03269, EC 4.1.1.36). Catalysed by phosphopantothenoylcysteine decarboxylase / phosphopantothenate---cysteine ligase: THL1_5614.
4) Pantetheine 4'-phosphate => Dephospho-CoA. ATP + Pantetheine 4'-phosphate <=> Diphosphate + Dephospho-CoA (R03035, EC 2.7.7.3). Catalysed by pantetheine-phosphate adenylyltransferase: THL1_224.
5) Dephospho-CoA => CoA. ATP + Dephospho-CoA <=> ADP + CoA (R00130, EC 2.7.1.24). Catalysed by dephospho-CoA kinase: THL1_1013.

[Reaction sequence 12]
1) Pimeloyl-[acyl-carrier protein] => 8-Amino-7-oxononanoate. Pimeloyl-[acyl-carrier protein] + L-Alanine <=> 8-Amino-7-oxononanoate + Acyl-carrier protein + CO2 (R10124, EC 2.3.1.47). Catalysed by 8-amino-7-oxononanoate synthase: THL1_432.
2) New starting compound: Pimeloyl-CoA => 8-Amino-7-oxononanoate. Pimeloyl-CoA + L-Alanine <=> 8-Amino-7-oxononanoate + CoA + CO2 (R03210, EC 2.3.1.47). Catalysed by 8-amino-7-oxononanoate synthase: THL1_432.
3) 8-Amino-7-oxononanoate => 7,8-Diaminononanoate. S-Adenosyl-L-methionine + 8-Amino-7-oxononanoate <=> S-Adenosyl-4-methylthio-2-oxobutanoate + 7,8-Diaminononanoate (R03231, EC 2.6.1.62). Catalysed by adenosylmethionine---8-amino-7-oxononanoate aminotransferase: THL1_307.
4) 7,8-Diaminononanoate => Dethiobiotin. ATP + 7,8-Diaminononanoate + CO2 <=> ADP + Orthophosphate + Dethiobiotin (R03182, EC 6.3.3.3). Catalysed by dethiobiotin synthetase: THL1_435.
5) Dethiobiotin => Biotin. Dethiobiotin + Sulfur donor + 2 S-Adenosyl-L-methionine + 2 e- + 2 H+ <=> Biotin + 2 L-Methionine + 2 5'-Deoxyadenosine (R01078, EC 2.8.1.6). Catalysed by biotin synthase: THL1_431.

[Reaction sequence 13]
1) GTP => (8S)-3',8-Cyclo-7,8-dihydroguanosine 5'-triphosphate. GTP + S-Adenosyl-L-methionine + Reduced acceptor <=> (8S)-3',8-Cyclo-7,8-dihydroguanosine 5'-triphosphate + 5'-Deoxyadenosine + L-Methionine + Acceptor (R09394, EC 4.1.99.22). Catalysed by GTP 3',8-cyclase: THL1_1902, THL1_3740.
2) (8S)-3',8-Cyclo-7,8-dihydroguanosine 5'-triphosphate => Precursor Z. (8S)-3',8-Cyclo-7,8-dihydroguanosine 5'-triphosphate + H2O <=> Precursor Z + Diphosphate (R11372, EC 4.6.1.17). Catalysed by cyclic pyranopterin monophosphate synthase: THL1_1272.
3) Precursor Z => Molybdopterin. Precursor Z + 2 Thiocarboxy-[sulfur-carrier protein] <=> Molybdopterin + 2 Sulfur-carrier protein (R09395, EC 2.8.1.12). Catalysed by molybdopterin synthase catalytic subunit: THL1_1274.
4) Molybdopterin => Adenylated molybdopterin. ATP + Molybdopterin <=> Diphosphate + Adenylated molybdopterin (R09726, EC 2.7.7.75). Catalysed by molybdopterin adenylyltransferase: THL1_2109.
5) Adenylated molybdopterin => Molybdoenzyme molybdenum cofactor. Adenylated molybdopterin + Molybdate <=> Molybdoenzyme molybdenum cofactor + AMP + H2O (R09735, EC 2.10.1.1). Catalysed by molybdopterin molybdotransferase: THL1_2110.

[Reaction sequence 14]
1) IMP => N6-(1,2-Dicarboxyethyl)-AMP. GTP + IMP + L-Aspartate <=> GDP + Orthophosphate + N6-(1,2-Dicarboxyethyl)-AMP (R01135, EC 6.3.4.4). Catalysed by adenylosuccinate synthase: THL1_5204.
2) N6-(1,2-Dicarboxyethyl)-AMP => AMP. N6-(1,2-Dicarboxyethyl)-AMP <=> Fumarate + AMP (R01083, EC 4.3.2.2). Catalysed by adenylosuccinate lyase: THL1_2469.
3) AMP => ADP. ATP + AMP <=> 2 ADP (R00127, EC 2.7.4.3). Catalysed by adenylate kinase: THL1_4606.

The pathway described above: Biosynthesis of cofactors - Pseudomonas sp. TCU-HL1
KEGG pathway pset01240
Class: Pathway map
